One subsystem of EMBL GEMs Clostridioides mangenotii LM2, a genome-scale metabolic model of Clostridioides mangenotii LM2: 9 reactions and 8 genes.
The model file names no subsystems; reactions are grouped by the subsystem or pathway that their identifiers have in BiGG, VMH, KEGG or MetaCyc, so a group may be only a fragment of its pathway.

reaction | equation | compartment | EC | gene rule | PMID
Alanine glyoxylate aminotransferase  irreversible | L-Alanine + Glyoxylate <-> Glycine + Pyruvate | cytosol | 2.6.1.44 | - | -
Glycine hydroxymethyltransferase, reversible | L-Serine + 5,6,7,8-Tetrahydrofolate <-> Glycine + H2O + 5,10-Methylenetetrahydrofolate | cytosol | 2.1.2.1 | WP_027701410.1 | -
D-serine dehydrogenase | NADP+ + D-Serine <-> 2-Aminomalonate semialdehyde + H+ + NADPH | cytosol | - | WP_027702770.1 | -
L-serine dehydrogenase | NADP+ + L-Serine <-> 2-Aminomalonate semialdehyde + H+ + NADPH | cytosol | 1.1.1.276 | WP_027702770.1 | -
Phosphoglycerate dehydrogenase | 3-Phospho-D-glycerate + NAD+ -> 3-Phosphohydroxypyruvate + H+ + NADH | cytosol | 1.1.1.95 | WP_027701051.1 | -
Phosphoserine transaminase | 3-Phosphohydroxypyruvate + L-Glutamate -> 2-Oxoglutarate + O-Phospho-L-serine | cytosol | 2.6.1.52 | - | -
Phosphoserine phosphatase (L-serine) | H2O + O-Phospho-L-serine -> Phosphate + L-Serine | cytosol | 3.1.3.3 | WP_027702567.1 or WP_027702879.1 | -
L-serine deaminase | L-Serine -> Ammonium + Pyruvate | cytosol | 4.3.1.19 | WP_027701121.1 or WP_027701313.1 or WP_027702451.1 | -
D-serine deaminase | D-Serine -> Ammonium + Pyruvate | cytosol | 4.3.1.18 | WP_027701121.1 | -

Subsystem: Glycine and Serine Metabolism